Organism: Escherichia coli
Category: Metabolic

Description
Phospholipids are membrane components in E. coli. The major phospholipids of E. coli are phosphatidylethanolamine, phosphatidylglycerol and cardiolipin. All phospholipids contain sn-glycerol-3-phosphate esterified with fatty acids at the sn-1 and sn-2 positions. The reaction starts from a glycerone phosphate (dihydroxyacetone phosphate) produced in glycolysis. The glycerone phosphate is transformed to a sn-glycerol 3-phosphate (glycerol 3 phosphate) by NADPH driven glycerol-3-phosphate dehydrogenase. Sn-glycerol 3-phosphate is transformed to a 1-acyl-sn-glycerol 3-phosphate(1-oleyl-2-lyso-phosphatidate , 1-palmitoylglycerol 3-phosphate , 1-stearoyl-sn-glycerol 3-phosphate). This can be achieve by a sn-glycerol-3-phosphate 1-0-acyltransferase that interacts either with a long-chain acyl-CoA or with an acyl-[acp]. The 1-acyl-sn-glycerol 3-phosphate is transformed into a 1,2-diacyl-sn-glycerol 3-phosphate through a 1-acylglycerol-3-phosphate O-acyltransferase. This compound is then converted into a CPD-diacylglycerol through a CTP (phosphatidate cytididyltransferase. CPD-diacylglycerol can be transformed either to a L-1-phosphatidylserine or a L-1-phosphatidylglycerol-phosphate through a phosphatidylserine synthase or a phosphatidylglycerophosphate synthase respectively. The L-1-phosphatidylserine transforms into L-1-phosphatidylethanolamine through a phosphatidylserine decarboxylase, o the other hand L-1-phosphatidylglycerol-phosphate gets transformed into a L-1-phosphatidyl-glycerol through a phosphatidylglycerophosphatase. These 2 products combines produce a cardiolipin and a ethanolamine. The L-1 phosphatidyl-glycerol can also interact with cardiolipin synthase resulting in a glycerol and a cardiolipin.

References
PMID 26443744

Pathway: Phospholipid Biosynthesis CL(14:1(9Z)/14:1(11Z)/14:1(9Z)/18:1(11Z)) (PW759627)